A KEGG organism pathway
Organism: Bifidobacterium longum DJO10A (Prokaryotes > Bacteria > Actinomycetota > Bifidobacterium)
Projected from a reference pathway through KEGG orthologs, so not all of it need apply to this organism.

## Reaction sequence 1
(1) L-Aspartate => 4-Phospho-L-aspartate. ATP + L-Aspartate <=> ADP + 4-Phospho-L-aspartate (R00480, EC 2.7.2.4). Catalysed by aspartate kinase: lysC2 (BLD_1285).
(2) 4-Phospho-L-aspartate => L-Aspartate 4-semialdehyde. L-Aspartate 4-semialdehyde + Orthophosphate + NADP+ <=> 4-Phospho-L-aspartate + NADPH + H+ (R02291, EC 1.2.1.11). Catalysed by aspartate-semialdehyde dehydrogenase: asd (BLD_1283).
(3) L-Aspartate 4-semialdehyde => (2S,4S)-4-Hydroxy-2,3,4,5-tetrahydrodipicolinate. L-Aspartate 4-semialdehyde + Pyruvate <=> (2S,4S)-4-Hydroxy-2,3,4,5-tetrahydrodipicolinate + H2O (R10147, EC 4.3.3.7). Catalysed by 4-hydroxy-tetrahydrodipicolinate synthase: dapA (BLD_0951).
(4) (2S,4S)-4-Hydroxy-2,3,4,5-tetrahydrodipicolinate => 2,3,4,5-Tetrahydrodipicolinate. 2,3,4,5-Tetrahydrodipicolinate + NAD+ + H2O <=> (2S,4S)-4-Hydroxy-2,3,4,5-tetrahydrodipicolinate + NADH + H+ (R04198, EC 1.17.1.8). Catalysed by 4-hydroxy-tetrahydrodipicolinate reductase: dapB (BLD_0952). Alternatively: 2,3,4,5-Tetrahydrodipicolinate + NADP+ + H2O <=> (2S,4S)-4-Hydroxy-2,3,4,5-tetrahydrodipicolinate + NADPH + H+ (R04199, EC 1.17.1.8). Catalysed by 4-hydroxy-tetrahydrodipicolinate reductase: dapB.
(5) 2,3,4,5-Tetrahydrodipicolinate => N-Succinyl-2-L-amino-6-oxoheptanedioate. Succinyl-CoA + 2,3,4,5-Tetrahydrodipicolinate + H2O <=> CoA + N-Succinyl-2-L-amino-6-oxoheptanedioate (R04365, EC 2.3.1.117). Catalysed by 2,3,4,5-tetrahydropyridine-2,6-dicarboxylate N-succinyltransferase: dapD (BLD_1912).
(6) N-Succinyl-2-L-amino-6-oxoheptanedioate <=> N-Succinyl-LL-2,6-diaminoheptanedioate. N-Succinyl-LL-2,6-diaminoheptanedioate + 2-Oxoglutarate <=> N-Succinyl-2-L-amino-6-oxoheptanedioate + L-Glutamate (R04475, EC 2.6.1.17). Catalysed by acetylornithine/N-succinyldiaminopimelate aminotransferase: argD (BLD_0813).
(7) N-Succinyl-LL-2,6-diaminoheptanedioate => LL-2,6-Diaminoheptanedioate. N-Succinyl-LL-2,6-diaminoheptanedioate + H2O <=> Succinate + LL-2,6-Diaminoheptanedioate (R02734, EC 3.5.1.18). Catalysed by succinyl-diaminopimelate desuccinylase: pepV (BLD_0609), argE2 (BLD_1614).
(8) LL-2,6-Diaminoheptanedioate <=> meso-2,6-Diaminoheptanedioate (R02735, EC 5.1.1.7). Catalysed by diaminopimelate epimerase: dapF (BLD_0105).
(9) meso-2,6-Diaminoheptanedioate => L-Lysine. meso-2,6-Diaminoheptanedioate <=> L-Lysine + CO2 (R00451, EC 4.1.1.20). Catalysed by diaminopimelate decarboxylase: lysA (BLD_1606).

## Further reactions
meso-2,6-Diaminoheptanedioate => UDP-N-acetylmuramoyl-L-alanyl-gamma-D-glutamyl-meso-2,6-diaminopimelate. ATP + UDP-N-acetylmuramoyl-L-alanyl-D-glutamate + meso-2,6-Diaminoheptanedioate <=> ADP + Orthophosphate + UDP-N-acetylmuramoyl-L-alanyl-gamma-D-glutamyl-meso-2,6-diaminopimelate (R02788, EC 6.3.2.13). Catalysed by UDP-N-acetylmuramoyl-L-alanyl-D-glutamate--2,6-diaminopimelate ligase: murE1 (BLD_0221).
UDP-N-acetylmuramoyl-L-alanyl-gamma-D-glutamyl-meso-2,6-diaminopimelate => UDP-N-acetylmuramoyl-L-alanyl-D-glutamyl-6-carboxy-L-lysyl-D-alanyl-D-alanine. ATP + UDP-N-acetylmuramoyl-L-alanyl-gamma-D-glutamyl-meso-2,6-diaminopimelate + D-Alanyl-D-alanine <=> ADP + Orthophosphate + UDP-N-acetylmuramoyl-L-alanyl-D-glutamyl-6-carboxy-L-lysyl-D-alanyl-D-alanine (R04617, EC 6.3.2.10). Catalysed by UDP-N-acetylmuramoyl-tripeptide--D-alanyl-D-alanine ligase: murF (BLD_0177).
L-Homoserine <=> L-Aspartate 4-semialdehyde. L-Homoserine + NAD+ <=> L-Aspartate 4-semialdehyde + NADH + H+ (R01773, EC 1.1.1.3). Catalysed by homoserine dehydrogenase: thrA (BLD_1607).
L-Homoserine <=> L-Aspartate 4-semialdehyde. L-Homoserine + NADP+ <=> L-Aspartate 4-semialdehyde + NADPH + H+ (R01775, EC 1.1.1.3). Catalysed by homoserine dehydrogenase: thrA.

This pathway is Lysine biosynthesis - Bifidobacterium longum DJO10A.
KEGG pathway blj00300
Class: Metabolism > Amino acid metabolism

## Modules complete in this genome
Lysine biosynthesis, succinyl-DAP pathway, aspartate => lysine (M00016)
